Path2Models BMID000000141099: Bisphenol degradation
Organism: Geobacillus sp. (strain WCH70)
1 reaction and 1 gene.
The model assigns no subsystems; reactions are grouped by the KEGG pathway of their KEGG reaction, so a group may be only a fragment of its pathway. Arrows are two-way because the pipeline did not curate directions.

1. R06891, EC 1.1.1.-
   H(+) + NADH(2-) + 4'-hydroxyacetophenone <=> 4-(1-hydroxyethyl)phenol + NAD(+)  (intracellular)
   Genes: GWCH70_2858
   KEGG R06891